One subsystem of 1206734.4 (emmamglass/ProbioticsAndWomensHealth), a genome-scale metabolic model of Nocardia paucivorans NBRC 100373: 48 reactions and 62 genes.
The model file names no subsystems; reactions are grouped by the subsystem or pathway that their identifiers have in BiGG, VMH, KEGG or MetaCyc, so a group may be only a fragment of its pathway.
The model names genes by KEGG entries, such as bpl:BURPS1106A_1037. These are probably homologs, not this organism's own genes.

- Nicotinate ribonucleotide + Dimethylbenzimidazole ⇌ Niacin + alpha-Ribazole 5'-phosphate + H+ in the cytosol. CobT (EC 2.4.2.21), encoded by bpl:BURPS1106A_1037 or bpsa:BBU_1201 or ncy:NOCYR_1814.
- H2O + alpha-Ribazole 5'-phosphate → alpha-Ribazole + Phosphate in the cytosol. alpha-ribazole 5-phosphate phosphatase (EC 3.1.3.73), encoded by ckp:ckrop_0684 or nbr:O3I_011020.
- alpha-Ribazole + Adenosylcobinamide-GDP ⇌ H+ + GMP + Calomide in the cytosol. Cobs (EC 2.7.8.26), encoded by nad:NCTC11293_02743.
- Cbl + ATP ⇌ Calomide + Triphosphate in the cytosol. Atp:Cob(I)Alamin Co-Beta-Adenosyltransferase (EC 2.5.1.17), encoded by nfr:ERS450000_03043 or nfa:NFA_40820.
- Cobinamide + ATP ⇌ Triphosphate + Adenosyl cobinamide in the cytosol. ATP:cobinamide Cobeta-adenosyltransferase (EC 2.5.1.17), encoded by nfr:ERS450000_03043 or nfa:NFA_40820.
- Cob(I)yrinate diamide + ATP ⇌ Adenosyl cobyrinate diamide + Triphosphate in the cytosol. ATP:cob(I)yrinic acid-a,c-diamide Cobeta-adenosyltransferase (EC 2.5.1.17), encoded by nfr:ERS450000_03043 or nfa:NFA_40820.
- 4 H2O + 4 ATP + 4 L-Glutamine + Adenosyl cobyrinate diamide ⇌ Adenosylcobyric acid + 4 ADP + 4 Phosphate + 4 L-Glutamate + 4 H+ in the cytosol. adenosylcobyric acid synthase (glutamine-hydrolysing) (EC 6.3.5.10), encoded by nfr:ERS450000_05825 or sami:SAMIE_1026730.
- Cobyrinate + 2 H2O + 2 ATP + 2 L-Glutamine ⇌ 2 ADP + 2 Phosphate + 2 L-Glutamate + 2 H+ + Cob(II)yrinate diamide in the cytosol. Cobyrinate:L-Glutamine Amido-Ligase (Adp-Forming) (EC 6.3.5.11), encoded by noz:DMB37_09425 or agl:PYTT_2513.
- Hydrogenobyrinate + 2 H2O + 2 ATP + 2 L-Glutamine ⇌ 2 ADP + 2 Phosphate + 2 L-Glutamate + 2 H+ + Hydrogenobyrinate diamide in the cytosol. rxn06887 (EC 6.3.5.9), encoded by noz:DMB37_09425 or agl:PYTT_2513.
- Hydrogenobyrinate diamide + H2O + ATP + Co2+ ⇌ Cob(II)yrinate diamide + ADP + Phosphate + 5 H+ in the cytosol. Hydrogenobyrinic-Acid-A,C-Diamide:Cobalt Cobalt-Ligase (Adp-Forming) (EC 6.6.1.2), encoded by nfa:NFA_31370 or sct:SCAT_p1408.
- (R)-1-Aminopropan-2-yl phosphate + ATP + Adenosylcobyric acid ⇌ ADP + Phosphate + H+ + Adenosyl cobinamide phosphate in the cytosol. Adenosylcobinamide-Phosphate Synthase (EC 6.3.1.10), encoded by nfa:NFA_16270.
- GTP + Adenosyl cobinamide ⇌ Adenosyl cobinamide phosphate + GDP + H+ in the cytosol. rxn04413 (EC 2.7.1.156), encoded by ncy:NOCYR_1816.
- GTP + Adenosyl cobinamide phosphate ⇌ Adenosylcobinamide-GDP + PPi in the cytosol. Adenosyl cobinamide phosphate guanyltransferase (EC 2.7.7.62), encoded by ncy:NOCYR_1816.
- Adenosyl cobinamide + ATP ⇌ Adenosyl cobinamide phosphate + ADP + H+ in the cytosol. Adenosyl cobinamide kinase (EC 2.7.1.156), encoded by ncy:NOCYR_1816.
- 1-Aminopropan-2-ol + ATP + Adenosylcobyric acid ⇌ ADP + Phosphate + H+ + Adenosyl cobinamide in the cytosol. adenosylcobyric acid:(R)-1-aminopropan-2-ol ligase (ADP-forming) (EC 6.3.1.10), encoded by nfa:NFA_16270.
- Cobalt-precorrin 5B + S-Adenosyl-L-methionine ⇌ Cobalt-precorrin 6 + S-Adenosyl-homocysteine + H+ in the cytosol. S-Adenosyl-L-Methionine:Cobalt-Precorrin-5B (C1)-Methyltransferase (EC 2.1.1.195), encoded by fpr:FP2_02770 or fpra:CG447_11805 or pth:PTH_0951.
- 2 S-Adenosyl-L-methionine + UroporphyrinogenIII ⇌ 2 S-Adenosyl-homocysteine + H+ + Precorrin 2 in the cytosol. Uroporphyrinogen Methyltransferase (EC 2.1.1.107), encoded by nah:F5544_32505 or ncy:NOCYR_4974 or bsau:DWV08_06850.
- Precorrin 5 + H2O + S-Adenosyl-L-methionine ⇌ Precorrin 6A + S-Adenosyl-homocysteine + Acetate + 2 H+ in the cytosol. Precorrin 5 <=> Precorrin 6X (EC 2.1.1.152), encoded by ica:Intca_0163 or noz:DMB37_16580 or mbry:B1812_16085.
- Precorrin 4 + S-Adenosyl-L-methionine ⇌ Precorrin 5 + S-Adenosyl-homocysteine + H+ in the cytosol. S-adenosyl-L-methionine:precorrin-4 C11 methyltransferase (EC 2.1.1.133), encoded by nfr:ERS450000_04863.
- Cobalt-precorrin 4 + S-Adenosyl-L-methionine ⇌ Cobalt-precorrin 5 + S-Adenosyl-homocysteine in the cytosol. Precorrin-4 C11-Methyltransferase (EC 2.1.1.133), encoded by nfr:ERS450000_04863.
- Precorrin 3B + S-Adenosyl-L-methionine ⇌ Precorrin 4 + S-Adenosyl-homocysteine + 2 H+ in the cytosol. S-Adenosyl-L-methionine:precorrin-3B C17-methyltransferase (EC 2.1.1.131), encoded by nah:F5544_26305.
- Cobalt-precorrin 3 + S-Adenosyl-L-methionine ⇌ Cobalt-precorrin 4 + S-Adenosyl-homocysteine + H+ in the cytosol. precorrin-3B C17-methyltransferase (EC 2.1.1.131), encoded by nah:F5544_26305.
- S-Adenosyl-L-methionine + Precorrin 2 ⇌ Precorrin 3A + S-Adenosyl-homocysteine + H+ in the cytosol. S-Adenosyl-L-methionine:precorrin-4 C20-methyltransferase (EC 2.1.1.130), encoded by nah:F5544_26305.
- S-Adenosyl-L-methionine + Cobalt-precorrin 2 ⇌ Cobalt-factor III + S-Adenosyl-homocysteine + H+ in the cytosol. S-adenosyl-L-methionine:cobalt-factor-II C20-methyltransferase (EC 2.1.1.151), encoded by nah:F5544_26305.
- S-Adenosyl-L-methionine + H+ + Mg-protoporphyrin IX ⇌ Mg-Protoporphyrin IX 13-monomethyl ester + S-Adenosyl-homocysteine in the cytosol. Magnesium Protoporphyrin Ix Methyltransferase (EC 2.1.1.11), encoded by rot:FIV09_18175.
- Precorrin 6B + 2 S-Adenosyl-L-methionine ⇌ Precorrin 8 + CO2 + 2 S-Adenosyl-homocysteine + 2 H+ in the cytosol. S-Adenosyl-L-Methionine:1-Precorrin-6Y C5,15-Methyltransferase (C-12-Decarboxylating) (EC 2.1.1.132), encoded by ntp:CRH09_17405.
- Precorrin 8 + 3 H+ ⇌ Hydrogenobyrinate in the cytosol. Precorrin 8X 11,12-methylmutase (EC 5.4.1.2, 5.4.99.61), encoded by nfa:NFA_31510.
- Precorrin 3A + NADH + O2 + 2 H+ ⇌ Precorrin 3B + H2O + NAD in the cytosol. precorrin-3A,NADH:oxygen oxidoreductase (20-hydroxylating) (EC 1.14.13.83), encoded by ncy:NOCYR_3312.
- NADP + Precorrin 6B ⇌ Precorrin 6A + NADPH + H+ in the cytosol. precorrin-6Y:NADP+ oxidoreductase (EC 1.3.1.54), encoded by nod:FOH10_12515.
- Precorrin 2 + NAD ⇌ Sirohydrochlorin + NADH + 2 H+ in the cytosol. S-Adenosyl-L-methionine:uroporphyrin-III C-methyltransferase (EC 1.3.1.76), encoded by nah:F5544_32505 or bsau:DWV08_06850.
- Fe2+ + Sirohydrochlorin ⇌ Siroheme + 2 H+ in the cytosol. Sirohydrochlorin Ferrochelatase (EC 4.99.1.4), encoded by nah:F5544_32505 or bsau:DWV08_06850.
- Co2+ + Sirohydrochlorin ⇌ Cobalt-precorrin 2 + 2 H+ in the cytosol. Anaerobic Cobalt Chelatase (EC 4.99.1.3), encoded by lgo:JCM16774_2166 or strc:AA958_05395 or kal:KALB_1452.
- NADPH + 2 H+ + Cobalt-precorrin 6 ⇌ Cobalt-precorrin 6B + NADP in the cytosol. precorrin-6A reductase (EC 1.3.1.54), encoded by nod:FOH10_12515.
- UroporphyrinogenI + 4 H+ → CoproporphyrinogenI + 4 CO2 in the cytosol. RXN-10642 (EC 4.1.1.37), encoded by ncy:NOCYR_3634.
- O2 + 4 H+ + 4 Fe2+ ⇌ 4 fe3 + 2 H2O in the cytosol. Ferroxidase, Iron Ii:Oxygen Oxidoreductase (EC 1.16.3.1), encoded by dgi:Desgi_3717 or ncy:NOCYR_0092 or rby:CEJ39_01515 or ncy:NOCYR_0091.
- Divinylprotochlorophyllide + NADPH + H+ ⇌ Divinyl chlorophyllide a + NADP in the cytosol. RXN-5285 (EC 1.3.1.33), encoded by cgc:Cyagr_2400 or synd:KR52_03095 or syx:SynWH7803_2446.
- Chlorophyllide + NADP ⇌ Protochlorophyllide + NADPH + H+ in the cytosol. Chlorophyllide-a:NADP+ 7,8-oxidoreductase (EC 1.3.1.33), encoded by cgc:Cyagr_2400 or synd:KR52_03095 or syx:SynWH7803_2446.
- L-Glutamate1-semialdehyde ⇌ 5-Aminolevulinate in the cytosol. (S)-4-Amino-5-oxopentanoate 4,5-aminomutase (EC 5.4.3.8), encoded by nfa:NFA_14400 or nod:FOH10_00010 or snr:SNOUR_37845 or ckp:ckrop_1905.
- 2 5-Aminolevulinate → 2 H2O + H+ + Porphobilinogen in the cytosol. 5-Aminolevulinate hydro-lyase(adding 5-aminolevulinate and (EC 4.2.1.24), encoded by nfa:NFA_51660.
- 4 Porphobilinogen + H2O → Hydroxymethylbilane + 4 NH3 in the cytosol. (4-[2-carboxyethyl]-3-[carboxymethyl]pyrrol-2-yl)methyltransferase (hydrolysing) (EC 2.5.1.61, 4.3.1.8), encoded by nah:F5544_10300 or ncy:NOCYR_4975.
- Hydroxymethylbilane ⇌ H2O + UroporphyrinogenIII in the cytosol. Hydroxymethylbilane hydro-lyase(cyclizing) (EC 4.2.1.75), encoded by ncy:NOCYR_4974 or nfa:NFA_45590.
- 4 H+ + UroporphyrinogenIII → CoproporphyrinogenIII + 4 CO2 in the cytosol. Uroporphyrinogen Iii Decarboxylase (EC 4.1.1.37), encoded by ncy:NOCYR_3634.
- 2 S-Adenosyl-L-methionine + CoproporphyrinogenIII ⇌ 2 CO2 + 2 L-Methionine + ProtoporphyrinogenIX + 2 5'-Deoxyadenosine in the cytosol. Coproporphyrinogen-Iii:S-Adenosyl-L-Methionine Oxidoreductase(Decarboxylating) (EC 1.3.98.3, 1.3.99.22), encoded by sti:Sthe_2394.
- 2 ProtoporphyrinogenIX + 3 O2 ⇌ 6 H2O + 2 Protoporphyrin in the cytosol. Protoporphyrinogen Oxidase (Ppox) (EC 1.3.3.4), encoded by nah:F5544_29320.
- Mg + Protoporphyrin + H2O + ATP ⇌ Mg-protoporphyrin IX + ADP + Phosphate + 3 H+ in the cytosol. Magnesium-protoporphyrin IX chelatase (EC 6.6.1.1), encoded by mtuh:I917_06755 or mka:MK0192 or paut:Pdca_14000 or nbr:O3I_030690 or nfr:ERS450000_05507 or rcp:RCAP_rcc00677.
- Protoporphyrin + Fe2+ ⇌ Heme + 2 H+ in the cytosol. FCLT (EC 4.99.1.1), encoded by nfr:ERS450000_00573 or acij:JS278_00702.
- H2O + Heme + Farnesyldiphosphate ⇌ hemeO + PPi + H+ in the cytosol. Heme O Biosynthesis (EC 2.5.1.-), encoded by ncy:NOCYR_3441.
- Cobalt-precorrin 8 ⇌ H+ + Cobyrinate in the cytosol. precorrin-8X methylmutase (EC 5.4.1.2, 5.4.99.60), encoded by nfa:NFA_31510.

Genes: bpl:BURPS1106A_1037, bpsa:BBU_1201, ncy:NOCYR_1814, nah:F5544_32505, bsau:DWV08_06850, ncy:NOCYR_4974, fpr:FP2_02770, fpra:CG447_11805, pth:PTH_0951, nfr:ERS450000_03043, nfa:NFA_40820, lgo:JCM16774_2166, strc:AA958_05395, kal:KALB_1452, ncy:NOCYR_3312, nah:F5544_10300, ncy:NOCYR_4975, ica:Intca_0163, noz:DMB37_16580, mbry:B1812_16085, mtuh:I917_06755, mka:MK0192, paut:Pdca_14000, nbr:O3I_030690, nfr:ERS450000_05507, rcp:RCAP_rcc00677, nfr:ERS450000_04863, ncy:NOCYR_3634, nfa:NFA_45590, nfa:NFA_31370, sct:SCAT_p1408, nah:F5544_26305, dgi:Desgi_3717, ncy:NOCYR_0092, rby:CEJ39_01515, ncy:NOCYR_0091, nah:F5544_29320, noz:DMB37_09425, agl:PYTT_2513, ckp:ckrop_0684, nbr:O3I_011020, nfr:ERS450000_00573, acij:JS278_00702, nfr:ERS450000_05825, sami:SAMIE_1026730, cgc:Cyagr_2400, synd:KR52_03095, syx:SynWH7803_2446, ncy:NOCYR_3441, nfa:NFA_14400, nod:FOH10_00010, snr:SNOUR_37845, ckp:ckrop_1905, rot:FIV09_18175, nfa:NFA_31510, ncy:NOCYR_1816, sti:Sthe_2394, ntp:CRH09_17405, nfa:NFA_51660, nod:FOH10_12515, nfa:NFA_16270, nad:NCTC11293_02743

Subsystem: Porphyrin and chlorophyll metabolism